filtered-Reactions.tbl (DriesClose/Validation-PaRMMoSaHN): TRPSYN-PWY2
Organism: an organism or community that the file does not name
8 reactions and 7 genes.

1. chorismate pyruvate-lyase (amino-accepting; anthranilate-forming) (rxn00726_c0), EC 4.1.3.27
   NH3 + Chorismate -> Pyruvate + H+ + H2O + Anthranilate  (cytosol)
   Genes: KMAKEL_14850 and KMAKEL_14855

2. N-(5-Phospho-D-ribosyl)anthranilate:pyrophosphate phosphoribosyl-transferase (rxn00791_c0), EC 2.4.2.18
   PRPP + Anthranilate -> H+ + PPi + N-5-phosphoribosyl-anthranilate  (cytosol)
   Genes: KMAKEL_14860

3. N-(5-Phospho-beta-D-ribosyl)anthranilate ketol-isomerase (rxn02508_c0), EC 5.3.1.24
   N-5-phosphoribosyl-anthranilate <-> 1-(2-carboxyphenylamino)-1-deoxyribulose 5-phosphate  (cytosol)
   Genes: KMAKEL_14870

4. 1-(2-Carboxyphenylamino)-1-deoxy-D-ribulose-5-phosphate carboxy-lyase(cyclizing) (rxn02507_c0), EC 4.1.1.48
   H+ + 1-(2-carboxyphenylamino)-1-deoxyribulose 5-phosphate -> CO2 + H2O + Indoleglycerol phosphate  (cytosol)
   Genes: KMAKEL_14865

5. (1S,2R)-1-C-(indol-3-yl)glycerol 3-phosphate D-glyceraldehyde-3-phosphate-lyase (rxn01682_c0), EC 4.2.1.20
   Indoleglycerol phosphate <-> indol + Glyceraldehyde3-phosphate  (cytosol)
   Genes: KMAKEL_14875 and KMAKEL_14880

6. L-serine hydro-lyase (adding indole; L-tryptophan-forming) (rxn00474_c0), EC 4.2.1.20
   L-Serine + indol -> H2O + L-Tryptophan  (cytosol)
   Genes: KMAKEL_14875 and KMAKEL_14880

7. L-serine hydro-lyase [adding 1-C-(indol-3-yl)glycerol 3-phosphate; L-tryptophan and glyceraldehyde-3-phosphate-forming] (rxn01964_c0), EC 4.2.1.20
   L-Serine + Indoleglycerol phosphate -> H2O + L-Tryptophan + Glyceraldehyde3-phosphate  (cytosol)
   Genes: KMAKEL_14875 and KMAKEL_14880

8. Chorismate pyruvate-lyase (amino-accepting) (rxn00727_c0), EC 4.1.3.27
   L-Glutamine + Chorismate -> Pyruvate + H+ + L-Glutamate + Anthranilate  (cytosol)
   Genes: KMAKEL_14850 and KMAKEL_14855

Genes: KMAKEL_14875, KMAKEL_14880, KMAKEL_14850, KMAKEL_14855, KMAKEL_14860, KMAKEL_14865, KMAKEL_14870